1124_or_mb1_mdr_rdr_dp_mb2_lib_bz_fix (JorgeAEP/JorgeEspejel_MasterThesis): Purine and Pyrimidine Biosynthesis
Organism: an organism or community that the file does not name
26 reactions and 30 genes.
The model file names no subsystems; reactions are grouped by the subsystem or pathway that their identifiers have in BiGG, VMH, KEGG or MetaCyc, so a group may be only a fragment of its pathway.

1. Aspartate carbamoyltransferase (ASPCT), EC 2.1.3.2
   L-Aspartate + Carbamoyl phosphate => N-Carbamoyl-L-aspartate + H+ + Phosphate  (cytosol)
   Genes: NDLJNA_03177 or NDLJNA_03845

2. Dihydroorotase (DHORTS), EC 3.5.2.3
   (S)-Dihydroorotate + H2O <=> N-Carbamoyl-L-aspartate + H+  (cytosol)
   Genes: NDLJNA_00758 or NDLJNA_02667

3. CTP synthase (glutamine) (CTPS2), EC 6.3.4.2
   ATP + L-Glutamine + H2O + UTP => ADP + CTP + L-Glutamate + 2 H+ + Phosphate  (cytosol)
   Genes: NDLJNA_00825

4. Dihydoorotic acid dehydrogenase (quinone8) (DHORD2)
   (S)-Dihydroorotate + Ubiquinone-8 => Orotate + Ubiquinol-8  (cytosol)
   Genes: NDLJNA_00983

5. Orotate phosphoribosyltransferase (ORPT), EC 2.4.2.10
   Orotate + 5-Phospho-alpha-D-ribose 1-diphosphate => Orotidine 5'-phosphate + Diphosphate  (cytosol)
   Genes: NDLJNA_00568

6. Orotidine-5'-phosphate decarboxylase (OMPDC), EC 4.1.1.23
   H+ + Orotidine 5'-phosphate => CO2 + UMP  (cytosol)
   Genes: NDLJNA_00888

7. Dihydroorotic acid (menaquinone-8) (DHORD5)
   (S)-Dihydroorotate + Menaquinone 8 => Menaquinol 8 + Orotate  (cytosol)
   Genes: NDLJNA_00983

8. Dihydoorotic acid dehydrogenase  irreversible (DHORDi), EC 1.3.99.11
   (S)-Dihydroorotate + O2 => Hydrogen peroxide + Orotate  (cytosol)
   Genes: NDLJNA_00983

9. Glutamine phosphoribosyldiphosphate amidotransferase (GLUPRT), EC 2.4.2.14
   L-Glutamine + H2O + 5-Phospho-alpha-D-ribose 1-diphosphate => L-Glutamate + Diphosphate + 5-Phospho-beta-D-ribosylamine  (cytosol)
   Genes: NDLJNA_02144

10. Phosphoribosylglycinamide synthase (PRAGSr), EC 6.3.4.13
   ATP + Glycine + 5-Phospho-beta-D-ribosylamine <=> ADP + N1-(5-Phospho-D-ribosyl)glycinamide + H+ + Phosphate  (cytosol)
   Genes: NDLJNA_02235

11. Phosphoribosylglycinamide formyltransferase (GARFT), EC 2.1.2.2
   10-Formyltetrahydrofolate + N1-(5-Phospho-D-ribosyl)glycinamide <=> N2-Formyl-N1-(5-phospho-D-ribosyl)glycinamide + H+ + 5,6,7,8-Tetrahydrofolate  (cytosol)
   Genes: NDLJNA_02137 or NDLJNA_02235

12. Phosphoribosylformylglycinamidine synthase (PRFGS), EC 6.3.5.3
   ATP + N2-Formyl-N1-(5-phospho-D-ribosyl)glycinamide + L-Glutamine + H2O => ADP + 2-(Formamido)-N1-(5-phospho-D-ribosyl)acetamidine + L-Glutamate + 2 H+ + Phosphate  (cytosol)
   Genes: NDLJNA_03627 or NDLJNA_04142

13. Phosphoribosylaminoimidazole synthase (PRAIS), EC 6.3.3.1
   ATP + 2-(Formamido)-N1-(5-phospho-D-ribosyl)acetamidine => ADP + 5-amino-1-(5-phospho-D-ribosyl)imidazole + H+ + Phosphate  (cytosol)
   Genes: NDLJNA_00857 or NDLJNA_02235

14. Phosphoribosylaminoimidazolecarboxamide formyltransferase (AICART), EC 2.1.2.3
   10-Formyltetrahydrofolate + 5-Amino-1-(5-Phospho-D-ribosyl)imidazole-4-carboxamide <=> 5-Formamido-1-(5-phospho-D-ribosyl)imidazole-4-carboxamide + 5,6,7,8-Tetrahydrofolate  (cytosol)
   Genes: NDLJNA_01823

15. IMP cyclohydrolase (IMPC), EC 2.1.2.3, 3.5.4.10
   H2O + IMP <=> 5-Formamido-1-(5-phospho-D-ribosyl)imidazole-4-carboxamide  (cytosol)
   Genes: NDLJNA_01823

16. GAR transformylase-T (GART), EC 2.1.2.-
   ATP + Formate + N1-(5-Phospho-D-ribosyl)glycinamide => ADP + N2-Formyl-N1-(5-phospho-D-ribosyl)glycinamide + H+ + Phosphate  (cytosol)
   Genes: NDLJNA_01527

17. Phosphoribosylaminoimidazolesuccinocarboxamide synthase (PRASCSi), EC 6.3.2.6
   5-amino-1-(5-phospho-D-ribosyl)imidazole-4-carboxylate + L-Aspartate + ATP => (S)-2-[5-Amino-1-(5-phospho-D-ribosyl)imidazole-4-carboxamido]succinate + ADP + H+ + Phosphate  (cytosol)
   Genes: NDLJNA_04260

18. Adenylosuccinate lyase (ADSL2r), EC 4.3.2.2
   (S)-2-[5-Amino-1-(5-phospho-D-ribosyl)imidazole-4-carboxamido]succinate <=> 5-Amino-1-(5-Phospho-D-ribosyl)imidazole-4-carboxamide + Fumarate  (cytosol)
   Genes: NDLJNA_03325

19. Adenylsuccinate lyase (ADSL1r), EC 4.3.2.2
   N6-(1,2-Dicarboxyethyl)-AMP <=> AMP + Fumarate  (cytosol)
   Genes: NDLJNA_03325

20. YUMP synthetase (YUMPS)
   Alpha-D-Ribose 5-phosphate + Uracil <=> H2O + Pseudouridine 5 phosphate  (cytosol)
   Genes: NDLJNA_02653 or NDLJNA_03674 or (NDLJNA_00553 and NDLJNA_03061)

21. Adenylosuccinate synthase (ADSS), EC 6.3.4.4
   L-Aspartate + GTP + IMP => N6-(1,2-Dicarboxyethyl)-AMP + GDP + 2 H+ + Phosphate  (cytosol)
   Genes: NDLJNA_00971 or NDLJNA_02503

22. Guanylate kinase  GMPdATP (GK2), EC 2.7.4.8
   DATP + GMP <=> DADP + GDP  (cytosol)
   Genes: NDLJNA_02512

23. GMP reductase (GMPR), EC 1.7.1.7
   GMP + 2 H+ + Nicotinamide adenine dinucleotide phosphate - reduced => IMP + Nicotinamide adenine dinucleotide phosphate + Ammonium  (cytosol)
   Genes: NDLJNA_00267

24. IMP dehydrogenase (IMPD), EC 1.1.1.205
   H2O + IMP + Nicotinamide adenine dinucleotide => H+ + Nicotinamide adenine dinucleotide - reduced + Xanthosine 5'-phosphate  (cytosol)
   Genes: NDLJNA_00977 or NDLJNA_01623 or NDLJNA_01932

25. GMP synthase (GMPS), EC 6.3.5.2
   ATP + Ammonium + Xanthosine 5'-phosphate => AMP + GMP + 2 H+ + Diphosphate  (cytosol)
   Genes: NDLJNA_00831

26. GMP synthase (GMPS2), EC 6.3.5.2
   ATP + L-Glutamine + H2O + Xanthosine 5'-phosphate => AMP + L-Glutamate + GMP + 2 H+ + Diphosphate  (cytosol)
   Genes: NDLJNA_00831

Genes: NDLJNA_03325, NDLJNA_00971, NDLJNA_02503, NDLJNA_01823, NDLJNA_03177, NDLJNA_03845, NDLJNA_00825, NDLJNA_00983, NDLJNA_00758, NDLJNA_02667, NDLJNA_02137, NDLJNA_02235, NDLJNA_01527, NDLJNA_02512, NDLJNA_02144, NDLJNA_00267, NDLJNA_00831, NDLJNA_00977, NDLJNA_01623, NDLJNA_01932, NDLJNA_00888, NDLJNA_00568, NDLJNA_00857, NDLJNA_04260, NDLJNA_03627, NDLJNA_04142, NDLJNA_02653, NDLJNA_03674, NDLJNA_00553, NDLJNA_03061